One subsystem of 1208_or_mb1_mdr_rdr_dp_mb2_lib_bz_fix (JorgeAEP/JorgeEspejel_MasterThesis), a genome-scale metabolic model of an organism or community that the file does not name: 12 reactions and 16 genes.
The model file names no subsystems; reactions are grouped by the subsystem or pathway that their identifiers have in BiGG, VMH, KEGG or MetaCyc, so a group may be only a fragment of its pathway.

1. 2-dehydro-3-deoxy-phosphogluconate aldolase, EC 4.1.2.14, 4.1.2.55
   2-Dehydro-3-deoxy-D-gluconate 6-phosphate => Glyceraldehyde 3-phosphate + Pyruvate  (cytosol)

2. Transaldolase, EC 2.2.1.2
   Glyceraldehyde 3-phosphate + Sedoheptulose 7-phosphate <=> D-Erythrose 4-phosphate + D-Fructose 6-phosphate  (cytosol)
   Genes: GJPKOK_02191

3. Sedoheptulose 1,7-bisphosphate D-glyceraldehyde-3-phosphate-lyase, EC 4.1.2.13
   Sedoheptulose 1,7-bisphosphate <=> Dihydroxyacetone phosphate + D-Erythrose 4-phosphate  (cytosol)
   Genes: GJPKOK_03134

4. Transketolase, EC 2.2.1.1
   D-Erythrose 4-phosphate + D-Xylulose 5-phosphate <=> D-Fructose 6-phosphate + Glyceraldehyde 3-phosphate  (cytosol)
   Genes: GJPKOK_02190 or (GJPKOK_03825 and GJPKOK_03826)

5. Transketolase, EC 2.2.1.1
   Alpha-D-Ribose 5-phosphate + D-Xylulose 5-phosphate <=> Glyceraldehyde 3-phosphate + Sedoheptulose 7-phosphate  (cytosol)
   Genes: GJPKOK_02190 or (GJPKOK_03825 and GJPKOK_03826)

6. Beta-D-Glucose-6-phosphate NADP+ 1-oxoreductase, EC 1.1.1.363, 1.1.1.49
   Beta D glucose 6 phosphate + NADP+ => 6-phospho-D-glucono-1,5-lactone + H+ + NADPH  (cytosol)
   Genes: GJPKOK_01786

7. Glucose 6-phosphate dehydrogenase, EC 1.1.1.363, 1.1.1.49
   D-Glucose 6-phosphate + NADP+ <=> 6-phospho-D-glucono-1,5-lactone + H+ + NADPH  (cytosol)
   Genes: GJPKOK_01786 or GJPKOK_02193

8. 6-phosphogluconolactonase, EC 3.1.1.31
   6-phospho-D-glucono-1,5-lactone + H2O => 6-Phospho-D-gluconate + H+  (cytosol)
   Genes: GJPKOK_01672 or GJPKOK_02195 or GJPKOK_03806

9. Phosphogluconate dehydrogenase, EC 1.1.1.351, 1.1.1.44
   6-Phospho-D-gluconate + NADP+ => CO2 + NADPH + D-Ribulose 5-phosphate  (cytosol)
   Genes: GJPKOK_00135 or GJPKOK_01821

10. Ribulose 5-phosphate 3-epimerase, EC 5.1.3.1
   D-Ribulose 5-phosphate <=> D-Xylulose 5-phosphate  (cytosol)
   Genes: GJPKOK_02330

11. Phosphoketolase (xylulose-5-phosphate utilizing)
   Phosphate + D-Xylulose 5-phosphate => Acetyl phosphate + Glyceraldehyde 3-phosphate + H2O  (cytosol)
   Genes: GJPKOK_03918

12. Ribose-5-phosphate isomerase, EC 5.3.1.6
   Alpha-D-Ribose 5-phosphate <=> D-Ribulose 5-phosphate  (cytosol)
   Genes: GJPKOK_01855 or GJPKOK_03819

Genes: GJPKOK_03134, GJPKOK_01786, GJPKOK_02193, GJPKOK_00135, GJPKOK_01821, GJPKOK_01672, GJPKOK_02195, GJPKOK_03806, GJPKOK_03918, GJPKOK_02330, GJPKOK_01855, GJPKOK_03819, GJPKOK_02191, GJPKOK_02190, GJPKOK_03825, GJPKOK_03826

Subsystem: Pentose phosphate pathway